One subsystem of KBase model GCF_000195855.1, a genome-scale metabolic model of Mycobacterium leprae TN: 3 reactions and 3 genes.
The model file names no subsystems; reactions are grouped by the subsystem or pathway that their identifiers have in BiGG, VMH, KEGG or MetaCyc, so a group may be only a fragment of its pathway.

1. 1D-myo-Inositol 1-phosphate phosphohydrolase, EC 3.1.3.25
   H2O + Inositol 1-phosphate => Phosphate + L-Inositol  (cytosol)
   Genes: ML1024

2. myo-Inositol-1-phosphate synthase
   Inositol 1-phosphate <=> D-glucose-6-phosphate  (cytosol)
   Genes: ML0396 and ML2692

3. 1D-myo-Inositol 4-phosphate phosphohydrolase, EC 3.1.3.25
   H2O + Inositol 4-phosphate => Phosphate + L-Inositol  (cytosol)
   Genes: ML1024

Genes: ML1024, ML0396, ML2692

Subsystem: Inositol phosphate metabolism